A KEGG organism pathway
Organism: Sphingomonas sp. So64.6b (Prokaryotes > Bacteria > Alphaproteobacteria > Sphingomonas)
Genes are placed on KEGG's reference pathway by orthology. The organism may not use every step.
Only part of this genome's gene assignments is listed here.

## Reaction sequence 1 (genes listed for only part of it)
1) UDP => dUDP. Reaction R02018.
2) dUDP <=> dUTP. ATP + dUDP <=> ADP + dUTP (R02331, EC 2.7.4.6). Catalysed by nucleoside-diphosphate kinase: ndk (G4G27_08065).
3) dUTP => dUMP. dUTP + H2O <=> dUMP + Diphosphate (R02100, EC 3.6.1.23). Catalysed by dUTP diphosphatase: dut (G4G27_04015).
4) dUMP => dTMP. Reaction R02101 or R06613.
5) dTMP => dTDP. Reaction R02094.
6) dTDP <=> dTTP. ATP + dTDP <=> ADP + dTTP (R02093, EC 2.7.4.6). Catalysed by nucleoside-diphosphate kinase: ndk.

## Further reactions
- L-Glutamine => Carbamoyl phosphate. 2 ATP + L-Glutamine + HCO3- + H2O <=> 2 ADP + Orthophosphate + L-Glutamate + Carbamoyl phosphate (R00575, EC 6.3.5.5). Catalysed by carbamoyl-phosphate synthase large subunit: carB (G4G27_09760); carbamoyl-phosphate synthase small subunit: carA (G4G27_09780).
- Orotidine 5'-phosphate => UMP. Orotidine 5'-phosphate <=> UMP + CO2 (R00965, EC 4.1.1.23). Catalysed by orotidine-5'-phosphate decarboxylase: pyrF (G4G27_05880).
- Uracil => (Z)-3-Ureidoacrylate peracid. Uracil + Reduced FMN + Oxygen <=> (Z)-3-Ureidoacrylate peracid + FMN (R09936, EC 1.14.99.46). Catalysed by pyrimidine oxygenase: rutA (G4G27_00600).
- (Z)-3-Ureidoacrylate peracid => (Z)-3-Peroxyaminoacrylate. (Z)-3-Ureidoacrylate peracid + H2O <=> (Z)-3-Peroxyaminoacrylate + Carbamate (R09947, EC 3.5.1.110). Catalysed by ureidoacrylate peracid hydrolase: rutB (G4G27_00585).
- Aminoacrylate => 3-Oxopropanoate. Aminoacrylate + H2O <=> 3-Oxopropanoate + Ammonia (R09983, EC 3.5.1.-). Catalysed by aminoacrylate hydrolase: rutD (G4G27_00595).
- UDP <=> UTP. ATP + UDP <=> ADP + UTP (R00156, EC 2.7.4.6). Catalysed by nucleoside-diphosphate kinase: ndk.
- CTP <=> CDP. ATP + CDP <=> ADP + CTP (R00570, EC 2.7.4.6). Catalysed by nucleoside-diphosphate kinase: ndk.
- UMP => Uridine. UMP + H2O <=> Uridine + Orthophosphate (R00963, EC 3.1.3.5). Catalysed by 5'/3'-nucleotidase: surE (G4G27_07645).
- dUMP => Deoxyuridine. dUMP + H2O <=> Deoxyuridine + Orthophosphate (R02102, EC 3.1.3.5). Catalysed by 5'/3'-nucleotidase: surE.
- dTMP => Thymidine. dTMP + H2O <=> Thymidine + Orthophosphate (R01569, EC 3.1.3.5). Catalysed by 5'/3'-nucleotidase: surE.
- dTTP => dTMP. dTTP + H2O <=> dTMP + Diphosphate (R11323, EC 3.6.1.9). Catalysed by nucleoside triphosphate diphosphatase: mazG (G4G27_07885).
- Ureidoacrylate => Aminoacrylate + Carbamate. Ureidoacrylate + H2O <=> Aminoacrylate + Carbamate (R09980, EC 3.5.1.110). Catalysed by ureidoacrylate peracid hydrolase: rutB.
- UTP => UMP. UTP + H2O <=> UMP + Diphosphate (R00662, EC 3.6.1.9). Catalysed by nucleoside triphosphate diphosphatase: mazG.
- CTP => CMP. CTP + H2O <=> CMP + Diphosphate (R00515, EC 3.6.1.9). Catalysed by nucleoside triphosphate diphosphatase: mazG.
- CMP => Cytidine. CMP + H2O <=> Cytidine + Orthophosphate (R00511, EC 3.1.3.5). Catalysed by 5'/3'-nucleotidase: surE.
- dCDP <=> dCTP. ATP + dCDP <=> ADP + dCTP (R02326, EC 2.7.4.6). Catalysed by nucleoside-diphosphate kinase: ndk.
- dCMP => Deoxycytidine. dCMP + H2O <=> Deoxycytidine + Orthophosphate (R01664, EC 3.1.3.5). Catalysed by 5'/3'-nucleotidase: surE.
- 2'-Deoxy-5-hydroxymethylcytidine-5'-diphosphate => 2'-Deoxy-5-hydroxymethylcytidine-5'-triphosphate. 2'-Deoxy-5-hydroxymethylcytidine-5'-diphosphate + ATP <=> 2'-Deoxy-5-hydroxymethylcytidine-5'-triphosphate + ADP (R00139, EC 2.7.4.6). Catalysed by nucleoside-diphosphate kinase: ndk.
- dCTP => dUTP. dCTP + H2O <=> dUTP + Ammonia (R02325, EC 3.5.4.13). Catalysed by dCTP deaminase: G4G27_05200.
- 3'-UMP => Uridine. 3'-UMP + H2O <=> Uridine + Orthophosphate (R01877, EC 3.1.3.6). Catalysed by 5'/3'-nucleotidase: surE.
- 3'-CMP => Cytidine. 3'-CMP + H2O <=> Cytidine + Orthophosphate (R02370, EC 3.1.3.6). Catalysed by 5'/3'-nucleotidase: surE.

The pathway described above: Pyrimidine metabolism - Sphingomonas sp. So64.6b
KEGG pathway spso00240
Class: Metabolism > Nucleotide metabolism

## Modules complete in this genome
- Pyrimidine deoxyribonucleotide biosynthesis, UDP => dTTP (M00938)
